phe_o2 (SBRG/MetPath): Transport, Outer Membrane Porin (part 2 of 2)
Organism: Escherichia coli str. K-12 substr. MG1655
270 reactions and 7 genes.

134. Glycerol-3-phosphate transport via diffusion (extracellular to periplasm) (GLYC3Ptex)
   Glycerol 3-phosphate [extracellular space] ⇌ Glycerol 3-phosphate [periplasm]
   Genes: phoE or ompF or ompN or ompC

135. D-glycerate transport via diffusion (extracellular to periplasm) (GLYCAtex)
   (R)-Glycerate [extracellular space] ⇌ (R)-Glycerate [periplasm]
   Genes: phoE or ompF or ompN or ompC

136. Glycolate transport via diffusion (extracellular to periplasm) (GLYCLTtex)
   Glycolate [extracellular space] ⇌ Glycolate [periplasm]
   Genes: phoE or ompF or ompN or ompC

137. Glycerol transport via diffusion (extracellular to periplasm) (GLYCtex)
   Glycerol [extracellular space] ⇌ Glycerol [periplasm]
   Genes: phoE or ompF or ompN or ompC

138. Glycine transport via diffusion (extracellular to periplasm) (GLYtex)
   Glycine [extracellular space] ⇌ Glycine [periplasm]
   Genes: phoE or ompF or ompN or ompC

139. GMP transport via diffusion (extracellular to periplasm) (GMPtex)
   GMP [extracellular space] ⇌ GMP [periplasm]
   Genes: ompN or ompC or phoE or ompF

140. Guanosine transport via diffusion (extracellular to periplasm) (GSNtex)
   Guanosine [extracellular space] ⇌ Guanosine [periplasm]
   Genes: phoE or ompF or ompN or ompC

141. Glutathione (ox) transport via diffusion (extracellular to periplasm) (GTHOXtex)
   Oxidized glutathione [extracellular space] ⇌ Oxidized glutathione [periplasm]
   Genes: phoE or ompF or ompN or ompC

142. Glutathione transport via diffusion (extracellular to periplasm) (GTHRDtex)
   Reduced glutathione [extracellular space] ⇌ Reduced glutathione [periplasm]
   Genes: phoE or ompF or ompN or ompC

143. GTP transport via diffusion (extracellular to periplasm) (GTPtex)
   GTP [extracellular space] ⇌ GTP [periplasm]
   Genes: phoE or ompF or ompN or ompC

144. Hydrogen peroxide transport via diffusion (external) (H2O2tex)
   Hydrogen peroxide [extracellular space] ⇌ Hydrogen peroxide [periplasm]
   Genes: phoE or ompF or ompN or ompC

145. H2O transport via diffusion (extracellular to periplasm) (H2Otex)
   H2O [extracellular space] ⇌ H2O [periplasm]
   Genes: ompA or ompL or ompC or phoE or ompG or ompN or ompF (can also be spontaneous)

146. H2s transport via diffusion (extracellular to periplasm) (H2Stex)
   Hydrogen sulfide [extracellular space] ⇌ Hydrogen sulfide [periplasm]
   Genes: phoE or ompF or ompN or ompC

147. Hydrogen transport via diffusion (extracellular to periplasm) (H2tex)
   H2 [extracellular space] ⇌ H2 [periplasm]
   Genes: phoE or ompF or ompN or ompC

148. 3-hydroxycinnamic acid transport via diffusion (extracellular to periplasm) (HCINNMtex)
   3-hydroxycinnamic acid [extracellular space] ⇌ 3-hydroxycinnamic acid [periplasm]
   Genes: phoE or ompF or ompN or ompC

149. Mercury (Hg+2) transport via diffusion (extracellular to periplasm) (HG2tex)
   Hg2+ [extracellular space] ⇌ Hg2+ [periplasm]
   Genes: phoE or ompF or ompN or ompC

150. L-histidine transport via diffusion (extracellular to periplasm) (HIStex)
   L-Histidine [extracellular space] ⇌ L-Histidine [periplasm]
   Genes: phoE or ompF or ompN or ompC

151. L-homoserine transport via diffusion (extracellular to periplasm) (HOMtex)
   L-Homoserine [extracellular space] ⇌ L-Homoserine [periplasm]
   Genes: phoE or ompF or ompN or ompC

152. 3-(3-hydroxyphenyl)propionate transport via diffusion (extracellular to periplasm) (HPPPNtex)
   3-(3-hydroxy-phenyl)propionate [extracellular space] ⇌ 3-(3-hydroxy-phenyl)propionate [periplasm]
   Genes: ompF or ompN or ompC or phoE

153. Hexanoate transport via diffusion (extracellular to periplasm) (HXAtex)
   Hexanoate (n-C6:0) [extracellular space] ⇌ Hexanoate (n-C6:0) [periplasm]
   Genes: ompC or phoE or ompF or ompN

154. Hypoxanthine transport via diffusion (extracellular to periplasm) (HYXNtex)
   Hypoxanthine [extracellular space] ⇌ Hypoxanthine [periplasm]
   Genes: phoE or ompF or ompN or ompC

155. Proton transport via diffusion (extracellular to periplasm) (Htex)
   H+ [extracellular space] ⇌ H+ [periplasm]
   Genes: ompF or ompN or ompC or phoE

156. L-idonate transport via diffusion (extracellular to periplasm) (IDONtex)
   L-Idonate [extracellular space] ⇌ L-Idonate [periplasm]
   Genes: phoE or ompF or ompN or ompC

157. L-isoleucine transport via diffusion (extracellular to periplasm) (ILEtex)
   L-Isoleucine [extracellular space] ⇌ L-Isoleucine [periplasm]
   Genes: phoE or ompF or ompN or ompC

158. IMP transport via diffusion (extracellular to periplasm) (IMPtex)
   IMP [extracellular space] ⇌ IMP [periplasm]
   Genes: phoE or ompF or ompN or ompC

159. Indole transport via diffusion (extracellular to periplasm) (INDOLEtex)
   Indole [extracellular space] ⇌ Indole [periplasm]
   Genes: phoE or ompF or ompN or ompC

160. Inositol transport via diffusion (extracellular to periplasm) (INSTtex)
   Myo-Inositol [extracellular space] ⇌ Myo-Inositol [periplasm]
   Genes: phoE or ompF or ompN or ompC

161. Isethionate transport via diffusion (extracellular to periplasm) (ISETACtex)
   Isethionic acid [extracellular space] ⇌ Isethionic acid [periplasm]
   Genes: phoE or ompF or ompN or ompC

162. Potassium transport via diffusion (extracellular to periplasm) (Ktex)
   Potassium [extracellular space] ⇌ Potassium [periplasm]
   Genes: phoE or ompF or ompN or ompC

163. L-lactate transport via diffusion (extracellular to periplasm) (L_LACtex)
   L-Lactate [extracellular space] ⇌ L-Lactate [periplasm]
   Genes: ompF or ompN or ompC or phoE

164. L-alanyl-D-glutamate transport via diffusion (extracellular to periplasm) (LALADGLUtex)
   L-alanine-D-glutamate [extracellular space] ⇌ L-alanine-D-glutamate [periplasm]
   Genes: ompC or ompN or phoE or ompF

165. L-alanyl-L-glutamate transport via diffusion (extracellular to periplasm) (LALALGLUtex)
   L-alanine-L-glutamate [extracellular space] ⇌ L-alanine-L-glutamate [periplasm]
   Genes: ompC or ompN or phoE or ompF

166. Lactose transport via diffusion (extracellular to periplasm) (LCTStex)
   Lactose [extracellular space] ⇌ Lactose [periplasm]
   Genes: phoE or ompF or ompN or ompC

167. L-leucine transport via diffusion (extracellular to periplasm) (LEUtex)
   L-Leucine [extracellular space] ⇌ L-Leucine [periplasm]
   Genes: phoE or ompF or ompN or ompC

168. Lipoate transport via diffusion (extracellular to periplasm) (LIPOtex)
   Lipoate [extracellular space] ⇌ Lipoate [periplasm]
   Genes: ompN or ompC or ompF or phoE

169. L-lysine transport via diffusion (extracellular to periplasm) (LYStex)
   L-Lysine [extracellular space] ⇌ L-Lysine [periplasm]
   Genes: phoE or ompF or ompN or ompC

170. L-Lyxose transport via diffusion (extracellular to periplasm) (LYXtex)
   L-Lyxose [extracellular space] ⇌ L-Lyxose [periplasm]
   Genes: phoE or ompF or ompN or ompC

171. D-Malate transport via diffusion (extracellular to periplasm) (MALDtex)
   D-Malate [extracellular space] ⇌ D-Malate [periplasm]
   Genes: ompC or ompN or phoE or ompF

172. Malate transport via diffusion (extracellular to periplasm) (MALtex)
   L-Malate [extracellular space] ⇌ L-Malate [periplasm]
   Genes: phoE or ompF or ompN or ompC

173. Mannose 6-phosphate transport via diffusion (extracellular to periplasm) (MAN6Ptex)
   D-Mannose 6-phosphate [extracellular space] ⇌ D-Mannose 6-phosphate [periplasm]
   Genes: phoE or ompF or ompN or ompC

174. 2-O-alpha-mannosyl-D-glycerate transport via diffusion (extracellular to periplasm) (MANGLYCtex)
   2(alpha-D-Mannosyl)-D-glycerate [extracellular space] ⇌ 2(alpha-D-Mannosyl)-D-glycerate [periplasm]
   Genes: phoE or ompF or ompN or ompC

175. D-mannose transport via diffusion (extracellular to periplasm) (MANtex)
   D-Mannose [extracellular space] ⇌ D-Mannose [periplasm]
   Genes: phoE or ompF or ompN or ompC

176. Melibiose transport via diffusion (extracellular to periplasm) (MELIBtex)
   Melibiose [extracellular space] ⇌ Melibiose [periplasm]
   Genes: phoE or ompF or ompN or ompC

177. Methanol transport via diffusion (extracellular to periplasm) (MEOHtex)
   Methanol [extracellular space] ⇌ Methanol [periplasm]
   Genes: ompN or ompF or ompC or phoE

178. D-methionine transport via diffusion (extracellular to periplasm) (METDtex)
   D-Methionine [extracellular space] ⇌ D-Methionine [periplasm]
   Genes: phoE or ompF or ompN or ompC

179. L-methionine S-oxide diffusion (extracellular) (METSOX1tex)
   L-Methionine Sulfoxide [extracellular space] ⇌ L-Methionine Sulfoxide [periplasm]
   Genes: phoE or ompF or ompN or ompC

180. L-methionine R-oxide diffusion (extracellular) (METSOX2tex)
   L-methionine-R-sulfoxide [extracellular space] ⇌ L-methionine-R-sulfoxide [periplasm]
   Genes: phoE or ompF or ompN or ompC

181. L-methionine transport via diffusion (extracellular to periplasm) (METtex)
   L-Methionine [extracellular space] ⇌ L-Methionine [periplasm]
   Genes: phoE or ompF or ompN or ompC

182. Magnesium (Mg+2) transport via diffusion (extracellular to periplasm) (MG2tex)
   Magnesium [extracellular space] ⇌ Magnesium [periplasm]
   Genes: phoE or ompF or ompN or ompC

183. Minocycline transport via diffusion (extracellular to periplasm) (MINCYCtex)
   Minocycline [extracellular space] ⇌ Minocycline [periplasm]
   Genes: ompN or ompC or ompF or phoE

184. S-methyl-L-methionine transport via diffusion (extracellular to periplasm) (MMETtex)
   S-Methyl-L-methionine [extracellular space] ⇌ S-Methyl-L-methionine [periplasm]
   Genes: phoE or ompF or ompN or ompC

185. Mannitol transport via diffusion (extracellular to periplasm) (MNLtex)
   D-Mannitol [extracellular space] ⇌ D-Mannitol [periplasm]
   Genes: phoE or ompF or ompN or ompC

186. Manganese (Mn+2) transport via diffusion (extracellular to periplasm) (MNtex)
   Mn2+ [extracellular space] ⇌ Mn2+ [periplasm]
   Genes: phoE or ompF or ompN or ompC

187. Molybdate transport via diffusion (extracellular to periplasm) (MOBDtex)
   Molybdate [extracellular space] ⇌ Molybdate [periplasm]
   Genes: phoE or ompF or ompN or ompC

188. Methanesulfonate transport via diffusion (extracellular to periplasm) (MSO3tex)
   Methanesulfonate [extracellular space] ⇌ Methanesulfonate [periplasm]
   Genes: phoE or ompF or ompN or ompC

189. Nitrious oxide transport via diffusion (extracellular to periplasm) (N2Otex)
   Nitrous oxide [extracellular space] ⇌ Nitrous oxide [periplasm]
   Genes: phoE or ompF or ompN or ompC

190. Nicotinic acid transport via diffusion (extracellular to periplasm) (NACtex)
   Nicotinate [extracellular space] ⇌ Nicotinate [periplasm]
   Genes: phoE or ompF or ompN or ompC

191. Sodium transport via diffusion (extracellular to periplasm) (NAtex)
   Sodium [extracellular space] ⇌ Sodium [periplasm]
   Genes: phoE or ompF or ompN or ompC

192. Ammonia transport via diffusion (extracellular to periplasm) (NH4tex)
   Ammonium [extracellular space] ⇌ Ammonium [periplasm]
   Genes: phoE or ompF or ompN or ompC

193. Nickel transport via diffusion (extracellular to periplasm) (NI2tex)
   Nickel [extracellular space] ⇌ Nickel [periplasm]
   Genes: phoE or ompF or ompN or ompC

194. NMN transport via diffusion (extracellular to periplasm) (NMNtex)
   NMN [extracellular space] ⇌ NMN [periplasm]
   Genes: phoE or ompF or ompN or ompC

195. Nitrite transport via diffusion (extracellular to periplasm) (NO2tex)
   Nitrite [extracellular space] ⇌ Nitrite [periplasm]
   Genes: phoE or ompF or ompN or ompC

196. Nitrate transport via diffusion (extracellular to periplasm) (NO3tex)
   Nitrate [extracellular space] ⇌ Nitrate [periplasm]
   Genes: ompN or phoE or ompF or ompC

197. Nitric oxide transport via diffusion (extracellular to periplasm) (NOtex)
   Nitric oxide [extracellular space] ⇌ Nitric oxide [periplasm]
   Genes: phoE or ompF or ompN or ompC

198. Superoxide anion transport via diffusion (extracellular to periplasm) (O2Stex)
   Superoxide anion [extracellular space] ⇌ Superoxide anion [periplasm]
   Genes: ompN or ompC or phoE or ompF

199. Oxygen transport via diffusion (extracellular to periplasm) (O2tex)
   O2 [extracellular space] ⇌ O2 [periplasm]
   Genes: phoE or ompF or ompN or ompC

200. Octanoate transport via diffusion (extracellular to periplasm) (OCTAtex)
   Octanoate (n-C8:0) [extracellular space] ⇌ Octanoate (n-C8:0) [periplasm]
   Genes: phoE or ompF or ompN or ompC

201. Ornithine transport via diffusion (extracellular to periplasm) (ORNtex)
   Ornithine [extracellular space] ⇌ Ornithine [periplasm]
   Genes: phoE or ompF or ompN or ompC

202. Orotate transport via diffusion (extracellular to periplasm) (OROTtex)
   Orotate [extracellular space] ⇌ Orotate [periplasm]
   Genes: ompC or ompN or ompF or phoE

203. Phenethylacetaldehyde transport via diffusion (extracellular to periplasm) (PACALDtex)
   Phenylacetaldehyde [extracellular space] ⇌ Phenylacetaldehyde [periplasm]
   Genes: phoE or ompF or ompN or ompC

204. Phenethylamine transport via diffusion (extracellular to periplasm) (PEAMNtex)
   Phenethylamine [extracellular space] ⇌ Phenethylamine [periplasm]
   Genes: phoE or ompF or ompN or ompC

205. L-phenylalanine transport via diffusion (extracellular to periplasm) (PHEtex)
   L-Phenylalanine [extracellular space] ⇌ L-Phenylalanine [periplasm]
   Genes: phoE or ompF or ompN or ompC

206. Phosphate transport via diffusion (extracellular to periplasm) (PItex)
   Phosphate [extracellular space] ⇌ Phosphate [periplasm]
   Genes: phoE or ompF or ompN or ompC

207. Pantothenate transport via diffusion (extracellular to periplasm) (PNTOtex)
   (R)-Pantothenate [extracellular space] ⇌ (R)-Pantothenate [periplasm]
   Genes: phoE or ompF or ompN or ompC

208. Propanal transport via diffusion (extracellular to periplasm) (PPALtex)
   Propanal [extracellular space] ⇌ Propanal [periplasm]
   Genes: phoE or ompF or ompN or ompC

209. Propionate transport via diffusion (PPAtex)
   Propionate (n-C3:0) [extracellular space] ⇌ Propionate (n-C3:0) [periplasm]
   Genes: ompN or ompF or ompC or phoE

210. 3-phenylpropionate transport via diffusion (extracellular to periplasm) (PPPNtex)
   Phenylpropanoate [extracellular space] ⇌ Phenylpropanoate [periplasm]
   Genes: phoE or ompF or ompN or ompC

211. Phosphonate transport via diffusion (extracellular to periplasm) (PPTtex)
   Phosphonate [extracellular space] ⇌ Phosphonate [periplasm]
   Genes: phoE or ompF or ompN or ompC

212. L-Prolinylglycine transport via diffusion (extracellular to periplasm) (PROGLYtex)
   L-Prolinylglycine [extracellular space] ⇌ L-Prolinylglycine [periplasm]
   Genes: phoE or ompF or ompN or ompC

213. L-proline transport via diffusion (extracellular to periplasm) (PROtex)
   L-Proline [extracellular space] ⇌ L-Proline [periplasm]
   Genes: ompN or ompC or phoE or ompF

214. Psicoselysine transporter via diffusion (extracellular) (PSCLYStex)
   Psicoselysine [extracellular space] ⇌ Psicoselysine [periplasm]
   Genes: ompC or ompN or phoE or ompF

215. Phospho-L-serine transport via diffusion (extracellular to periplasm) (PSERtex)
   O-Phospho-L-serine [extracellular space] ⇌ O-Phospho-L-serine [periplasm]
   Genes: phoE or ompF or ompN or ompC

216. Putrescine transport via diffusion (extracellular to periplasm) (PTRCtex)
   Putrescine [extracellular space] ⇌ Putrescine [periplasm]
   Genes: phoE or ompF or ompN or ompC

217. Pyridoxamine transport via diffusion (extracellular) (PYDAMtex)
   Pyridoxamine [extracellular space] ⇌ Pyridoxamine [periplasm]
   Genes: ompC or ompF or ompN or phoE

218. Pyridoxine transport via diffusion (extracellular) (PYDXNtex)
   Pyridoxine [extracellular space] ⇌ Pyridoxine [periplasm]
   Genes: ompC or ompF or ompN or phoE

219. Pyridoxal transport via diffusion (extracellular) (PYDXtex)
   Pyridoxal [extracellular space] ⇌ Pyridoxal [periplasm]
   Genes: ompC or ompF or ompN or phoE

220. Pyruvate transport via diffusion (extracellular to periplasm) (PYRtex)
   Pyruvate [extracellular space] ⇌ Pyruvate [periplasm]
   Genes: phoE or ompF or ompN or ompC

221. Quinate transport via diffusion (extracellular to periplasm) (QUIN2tex)
   Quinate [extracellular space] ⇌ Quinate [periplasm]
   Genes: ompC or ompN or phoE or ompF

222. Ribose 5-phosphate transport via diffusion (extracellular to periplasm) (R5Ptex)
   Alpha-D-Ribose 5-phosphate [extracellular space] ⇌ Alpha-D-Ribose 5-phosphate [periplasm]
   Genes: phoE or ompF or ompN or ompC

223. Ribose transport via diffusion (extracellular to periplasm) (RIBtex)
   D-Ribose [extracellular space] ⇌ D-Ribose [periplasm]
   Genes: phoE or ompF or ompN or ompC

224. L-rhamnose transport via diffusion (extracellular to periplasm) (RMNtex)
   L-Rhamnose [extracellular space] ⇌ L-Rhamnose [periplasm]
   Genes: ompC or phoE or ompF or ompN

225. D-sorbitol transport via diffusion (extracellular to periplasm) (SBTtex)
   D-Sorbitol [extracellular space] ⇌ D-Sorbitol [periplasm]
   Genes: phoE or ompF or ompN or ompC

226. Selenate transport via diffusion (extracellular to periplasm) (SELtex)
   Selenate [extracellular space] ⇌ Selenate [periplasm]
   Genes: ompN or ompF or ompC or phoE

227. L-serine transport via diffusion (extracellular to periplasm) (SERtex)
   L-Serine [extracellular space] ⇌ L-Serine [periplasm]
   Genes: phoE or ompF or ompN or ompC

228. Shikimate transport via diffusion (extracellular to periplasm) (SKMtex)
   Shikimate [extracellular space] ⇌ Shikimate [periplasm]
   Genes: phoE or ompF or ompN or ompC

229. Selenite transport via diffusion (extracellular to periplasm) (SLNTtex)
   Selenite [extracellular space] ⇌ Selenite [periplasm]
   Genes: ompN or ompF or ompC or phoE

230. SO2 transport via diffusion (extracellular to periplasm) (SO2tex)
   Sulfur dioxide [extracellular space] ⇌ Sulfur dioxide [periplasm]
   Genes: phoE or ompF or ompN or ompC

231. Sulfite transport via diffusion (extracellular to periplasm) (SO3tex)
   Sulfite [extracellular space] ⇌ Sulfite [periplasm]
   Genes: phoE or ompF or ompN or ompC

232. Sulfate transport via diffusion (extracellular to periplasm) (SO4tex)
   Sulfate [extracellular space] ⇌ Sulfate [periplasm]
   Genes: phoE or ompF or ompN or ompC

233. Spermidine transport via diffusion (extracellular to periplasm) (SPMDtex)
   Spermidine [extracellular space] ⇌ Spermidine [periplasm]
   Genes: phoE or ompF or ompN or ompC

234. Succinate transport via diffusion (extracellular to periplasm) (SUCCtex)
   Succinate [extracellular space] ⇌ Succinate [periplasm]
   Genes: phoE or ompF or ompN or ompC

235. Sucrose transport transport via diffusion (extracellular to periplasm) (SUCRtex)
   Sucrose [extracellular space] ⇌ Sucrose [periplasm]
   Genes: phoE or ompF or ompN or ompC

236. Sulfoaceate transport via diffusion (extracellular to periplasm) (SULFACtex)
   Sulfoacetate [extracellular space] ⇌ Sulfoacetate [periplasm]
   Genes: ompN or ompC or phoE or ompF

237. D-tartrate transport via diffusion (extracellular to periplasm) (TARTRDtex)
   D-tartrate [extracellular space] ⇌ D-tartrate [periplasm]
   Genes: ompN or ompC or phoE or ompF

238. Tartrate transport via diffusion (extracellular to periplasm) (TARTRtex)
   L-tartrate [extracellular space] ⇌ L-tartrate [periplasm]
   Genes: phoE or ompF or ompN or ompC

239. Taurine transport via diffusion (extracellular to periplasm) (TAURtex)
   Taurine [extracellular space] ⇌ Taurine [periplasm]
   Genes: phoE or ompF or ompN or ompC

240. Thiocyanate transport via diffusion (extracellular to periplasm) (TCYNTtex)
   Thiocyanate [extracellular space] ⇌ Thiocyanate [periplasm]
   Genes: phoE or ompF or ompN or ompC

241. Thymidine transport via diffusion (extracellular to periplasm) (THMDtex)
   Thymidine [extracellular space] ⇌ Thymidine [periplasm]
   Genes: phoE or ompF or ompN or ompC

242. Thiamine transport via diffusion (extracellular to periplasm) (THMtex)
   Thiamin [extracellular space] ⇌ Thiamin [periplasm]
   Genes: phoE or ompF or ompN or ompC

243. Phospho-L-threonine transport via diffusion (extracellular to periplasm) (THRPtex)
   L-Threonine O-3-phosphate [extracellular space] ⇌ L-Threonine O-3-phosphate [periplasm]
   Genes: phoE or ompF or ompN or ompC

244. L-threonine transport via diffusion (extracellular to periplasm) (THRtex)
   L-Threonine [extracellular space] ⇌ L-Threonine [periplasm]
   Genes: phoE or ompF or ompN or ompC

245. Thymine transport via diffusion (extracellular to periplasm) (THYMtex)
   Thymine [extracellular space] ⇌ Thymine [periplasm]
   Genes: ompF or ompN or ompC or phoE

246. Trimethylamine N-oxide transport via diffusion (extracellular to periplasm) (TMAOtex)
   Trimethylamine N-oxide [extracellular space] ⇌ Trimethylamine N-oxide [periplasm]
   Genes: phoE or ompF or ompN or ompC

247. Trimethylamine transport via diffusion (extracellular to periplasm) (TMAtex)
   Trimethylamine [extracellular space] ⇌ Trimethylamine [periplasm]
   Genes: phoE or ompF or ompN or ompC

248. Trehalose transport via diffusion (extracellular to periplasm) (TREtex)
   Trehalose [extracellular space] ⇌ Trehalose [periplasm]
   Genes: phoE or ompF or ompN or ompC

249. L-tryptophan transport via diffusion (extracellular to periplasm) (TRPtex)
   L-Tryptophan [extracellular space] ⇌ L-Tryptophan [periplasm]
   Genes: phoE or ompF or ompN or ompC

250. Thiosulfate transport via diffusion (extracellular to periplasm) (TSULtex)
   Thiosulfate [extracellular space] ⇌ Thiosulfate [periplasm]
   Genes: phoE or ompF or ompN or ompC

251. Tetracycline transport via diffusion (extracellular to periplasm) (TTRCYCtex)
   Tetracycline [extracellular space] ⇌ Tetracycline [periplasm]
   Genes: ompN or ompC or ompF or phoE

252. Tungstate transport via diffusion (extracellular to periplasm) (TUNGStex)
   Tungstate [extracellular space] ⇌ Tungstate [periplasm]
   Genes: ompC or ompN or phoE or ompF

253. Tyramine transport via diffusion (extracellular to periplasm) (TYMtex)
   Tyramine [extracellular space] ⇌ Tyramine [periplasm]
   Genes: phoE or ompF or ompN or ompC

254. Phopho-L-tyrosine transport via diffusion (extracellular to periplasm) (TYRPtex)
   Phosphotyrosine [extracellular space] ⇌ Phosphotyrosine [periplasm]
   Genes: ompC or phoE or ompF or ompN

255. L-tyrosine transport via diffusion (extracellular to periplasm) (TYRtex)
   L-Tyrosine [extracellular space] ⇌ L-Tyrosine [periplasm]
   Genes: phoE or ompF or ompN or ompC

256. UDP-N-acetyl-D-glucosamine transport via diffusion (extracellular to periplasm) (UACGAMtex)
   UDP-N-acetyl-D-glucosamine [extracellular space] ⇌ UDP-N-acetyl-D-glucosamine [periplasm]
   Genes: phoE or ompF or ompN or ompC

257. UDP-N-acetyl-D-galactosamine transport via diffusion (extracellular to periplasm) (UDPACGALtex)
   UDP-N-acetyl-D-galactosamine [extracellular space] ⇌ UDP-N-acetyl-D-galactosamine [periplasm]
   Genes: phoE or ompF or ompN or ompC

258. UDPgalactose transport via diffusion (extracellular to periplasm) (UDPGALtex)
   UDPgalactose [extracellular space] ⇌ UDPgalactose [periplasm]
   Genes: phoE or ompF or ompN or ompC

259. UDP-D-glucuronate transport via diffusion (extracellular to periplasm) (UDPGLCURtex)
   UDP-D-glucuronate [extracellular space] ⇌ UDP-D-glucuronate [periplasm]
   Genes: phoE or ompF or ompN or ompC

260. UDPglucose transport via diffusion (extracellular to periplasm) (UDPGtex)
   UDPglucose [extracellular space] ⇌ UDPglucose [periplasm]
   Genes: phoE or ompF or ompN or ompC

261. UMP transport via diffusion (extracellular to periplasm) (UMPtex)
   UMP [extracellular space] ⇌ UMP [periplasm]
   Genes: ompF or ompN or ompC or phoE

262. Uracil transport via diffusion (extracellular to periplasm) (URAtex)
   Uracil [extracellular space] ⇌ Uracil [periplasm]
   Genes: phoE or ompF or ompN or ompC

263. Urea transport via diffusion (extracellular to periplasm) (UREAtex)
   Urea [extracellular space] ⇌ Urea [periplasm]
   Genes: phoE or ompF or ompN or ompC

264. L-valine transport via diffusion (extracellular to periplasm) (VALtex)
   L-Valine [extracellular space] ⇌ L-Valine [periplasm]
   Genes: phoE or ompF or ompN or ompC

265. Xanthine transport via diffusion (extracellular to periplasm) (XANtex)
   Xanthine [extracellular space] ⇌ Xanthine [periplasm]
   Genes: phoE or ompF or ompN or ompC

266. XMP transport via diffusion (extracellular to periplasm) (XMPtex)
   Xanthosine 5'-phosphate [extracellular space] ⇌ Xanthosine 5'-phosphate [periplasm]
   Genes: phoE or ompF or ompN or ompC

267. Xanthosine transport via diffusion (extracellular to periplasm) (XTSNtex)
   Xanthosine [extracellular space] ⇌ Xanthosine [periplasm]
   Genes: phoE or ompF or ompN or ompC

268. L-xylulose transport via diffusion (extracellular to periplasm) (XYLUtex)
   L-Xylulose [extracellular space] ⇌ L-Xylulose [periplasm]
   Genes: phoE or ompF or ompN or ompC

269. D-xylose transport via diffusion (extracellular to periplasm) (XYLtex)
   D-Xylose [extracellular space] ⇌ D-Xylose [periplasm]
   Genes: phoE or ompF or ompN or ompC

270. Zinc (Zn+2) transport via diffusion (extracellular to periplasm) (Zn2tex)
   Zinc [extracellular space] ⇌ Zinc [periplasm]
   Genes: phoE or ompF or ompN or ompC